m9-EX_ser__L_e:14.88Context_Model (extrevaro/e-merlin): Alternate Carbon, Levulinate Metabolism
Organism: Pseudomonas putida KT2440
8 reactions and 5 genes.
The model file names no subsystems; reactions are grouped by the subsystem or pathway that their identifiers have in BiGG, VMH, KEGG or MetaCyc, so a group may be only a fragment of its pathway.

1. 4 Hydroxypentanoate CoA ligase
   ATP C10H12N5O13P3 + CoA + 4 Hydroxypentanoate -> AMP C10H12N5O7P + Diphosphate + 4 Hydroxypentanoyl CoA  (cytosol)
   Genes: PP_2795

2. 4 Hydroxypentanoyl CoA kinase
   ATP C10H12N5O13P3 + 4 Hydroxypentanoyl CoA -> ADP C10H12N5O10P2 + H+ + 4 Phosphooxypentanoyl CoA  (cytosol)
   Genes: PP_2791 and PP_2792

3. 4 (Phosphooxy pentanoyl CoA mutase
   4 Phosphooxypentanoyl CoA -> Phosphate + 3 Pentenoyl CoA  (cytosol)
   Genes: PP_2793

4. 4 (Phosphooxy pentanoyl CoA mutase
   3 Pentenoyl CoA <-> 2 Pentenoyl CoA  (cytosol)
   Genes: PP_2793

5. 4 (Phosphooxy pentanoyl CoA mutase
   H2O + 2 Pentenoyl CoA -> 3-Hydroxypentoyl-CoA  (cytosol)
   Genes: PP_2793

6. Levulinate CoA ligase
   ATP C10H12N5O13P3 + CoA + 4 Oxopentanoate -> AMP C10H12N5O7P + Diphosphate + 4 Oxopentanoyl CoA  (cytosol)
   Genes: PP_2795

7. 4 Oxopentanoyl CoA 4 dehydrogenase (NAD)
   H+ + NADH + 4 Oxopentanoyl CoA -> NAD+ + 4 Hydroxypentanoyl CoA  (cytosol)
   Genes: PP_2794

8. 4 Oxopentanoyl CoA 4 dehydrogenase (NADP)
   H+ + NADPH + 4 Oxopentanoyl CoA -> NADP+ + 4 Hydroxypentanoyl CoA  (cytosol)
   Genes: PP_2794

Genes: PP_2791, PP_2792, PP_2795, PP_2794, PP_2793